One subsystem of Generated by homology with MetaCyc database (JunGeng/Microbiota-D3), a genome-scale metabolic model of an organism or community that the file does not name: 3 reactions and 4 genes.

1. glycerol-3-phosphate dehydrogenase, EC 1.1.1.94
   glycerone phosphate + NADH-P-OR-NOP + H+ => sn-glycerol 3-phosphate + NAD(P)+  (system)
   Genes: WP_005353776.1

2. ADP-glucose pyrophosphorylase;glucose 1-phosphate adenylyltransferase;glucose-1-phosphate adenylyltransferase, EC 2.7.7.27
   ATP + alpha-D-glucopyranose 1-phosphate + H+ => ADP-alpha-D-glucose + diphosphate  (system)
   Genes: WP_005352151.1 or WP_005352153.1

3. phosphoglucomutase;alpha-phosphoglucomutase, EC 5.4.2.2
   alpha-D-glucopyranose 1-phosphate <=> D-glucose-6-phosphate  (system)
   Genes: WP_005352671.1

Subsystem: glucosylglycerol biosynthesis